Phenylalanine, tyrosine and tryptophan biosynthesis in Saccharomyces cerevisiae S288C
Subsystem of The Consensus Genome-Scale Metabolic Model of Yeast (hongzhonglu/digital_cell_course), a genome-scale metabolic model of Saccharomyces cerevisiae S288C. It holds 18 reactions and 13 genes.

reaction | equation | compartment | EC | gene rule | PMID
r_0020: 2-deoxy-D-arabino-heptulosonate 7-phosphate synthetase | D-erythrose 4-phosphate + H2O + phosphoenolpyruvate → 7-phospho-2-dehydro-3-deoxy-D-arabino-heptonic acid + phosphate | mitochondrion | 2.5.1.54 | ARO3 [YDR035W] or ARO4 [YBR249C] | -
r_0042: 3-deoxy-D-arabino-heptulosonate 7-phosphate synthetase | D-erythrose 4-phosphate + H2O + phosphoenolpyruvate → 7-phospho-2-dehydro-3-deoxy-D-arabino-heptonic acid + phosphate | cytoplasm | 2.5.1.54 | ARO4 [YBR249C] or ARO3 [YDR035W] | 2880280
r_0040: 3-dehydroquinate synthase | 7-phospho-2-dehydro-3-deoxy-D-arabino-heptonic acid → 3-dehydroquinate + phosphate | cytoplasm | 1.1.1.25, 2.5.1.19, 2.7.1.71, 4.2.1.10, 4.2.3.4 | ARO1 [YDR127W] | 6355828
r_0039: 3-dehydroquinate dehydratase | 3-dehydroquinate → 3-dehydroshikimate + H2O | cytoplasm | 1.1.1.25, 2.5.1.19, 2.7.1.71, 4.2.1.10, 4.2.3.4 | ARO1 [YDR127W] | -
r_0996: shikimate dehydrogenase | 3-dehydroshikimate + H+ + NADPH → NADP(+) + shikimate | cytoplasm | 1.1.1.25, 2.5.1.19, 2.7.1.71, 4.2.1.10, 4.2.3.4 | ARO1 [YDR127W] | 6355828
r_0939: prephenate dehydrogenase (NADP) | NADP(+) + prephenate → 3-(4-hydroxyphenyl)pyruvate + CO2 + NADPH | cytoplasm | 1.3.1.13 | TYR1 [YBR166C] | 2697638
r_0997: shikimate kinase | ATP + shikimate → 3-phosphoshikimic acid + ADP + H+ | cytoplasm | 1.1.1.25, 2.5.1.19, 2.7.1.71, 4.2.1.10, 4.2.3.4 | ARO1 [YDR127W] | 6355828
r_0065: 3-phosphoshikimate 1-carboxyvinyltransferase | 3-phosphoshikimic acid + phosphoenolpyruvate → 5-O-(1-carboxyvinyl)-3-phosphoshikimic acid + phosphate | cytoplasm | 1.1.1.25, 2.5.1.19, 2.7.1.71, 4.2.1.10, 4.2.3.4 | ARO1 [YDR127W] | 6355828
r_0279: chorismate synthase | 5-O-(1-carboxyvinyl)-3-phosphoshikimic acid → chorismate + phosphate | cytoplasm | 4.2.3.5 | ARO2 [YGL148W] | 8971708
r_0203: anthranilate synthase | chorismate + L-glutamine → anthranilate + H+ + L-glutamate + pyruvate | cytoplasm | 4.1.3.27 | TRP2 [YER090W] and TRP3 [YKL211C] | 8001582
r_0202: anthranilate phosphoribosyltransferase | anthranilate + PRPP → diphosphate + N-(5-phospho-beta-D-ribosyl)anthranilate | cytoplasm | 2.4.2.18 | TRP4 [YDR354W] | -
r_0913: phosphoribosylanthranilate isomerase | N-(5-phospho-beta-D-ribosyl)anthranilate → 1-(2-carboxyphenylamino)-1-deoxy-D-ribulose 5-phosphate | cytoplasm | 5.3.1.24 | TRP1 [YDR007W] | 348687
r_0566: indole-3-glycerol-phosphate synthase | 1-(2-carboxyphenylamino)-1-deoxy-D-ribulose 5-phosphate + H+ → 1-C-(indol-3-yl)glycerol 3-phosphate + CO2 + H2O | cytoplasm | 4.1.1.48, 4.1.3.27 | TRP3 [YKL211C] | 6323449
r_1055: tryptophan synthase (indoleglycerol phosphate) | 1-C-(indol-3-yl)glycerol 3-phosphate + L-serine → glyceraldehyde 3-phosphate + H2O + L-tryptophan | cytoplasm | 4.2.1.20 | TRP5 [YGL026C] | 6342605
r_1056: tryptophan transaminase | 2-oxoglutarate + L-tryptophan → indole-3-pyruvate + L-glutamate | cytoplasm | 2.6.1.39, 2.6.1.57 | ARO8 [YGL202W] | 9491082, 9491083
r_0851: phenylalanine transaminase | 2-oxoglutarate + L-phenylalanine ⇌ keto-phenylpyruvate + L-glutamate | cytoplasm | 2.6.1.39, 2.6.1.57 | ARO8 [YGL202W] | 9491082, 9491083
r_0278: chorismate mutase | chorismate → prephenate | cytoplasm | 5.4.99.5 | ARO7 [YPR060C] | 3027508
r_0938: prephenate dehydratase | H+ + prephenate → CO2 + H2O + keto-phenylpyruvate | cytoplasm | 4.2.1.51 | PHA2 [YNL316C] | 7502583